Pathway: Fatty acid biosynthesis - Enterococcus faecium T110
KEGG pathway eft00061
Organism: Enterococcus faecium T110 (Prokaryotes > Bacteria > Bacilli > Enterococcus)
Genes are placed on KEGG's reference pathway by orthology. The organism may not use every step.
Class: Metabolism > Lipid metabolism

[Fatty acid biosynthesis, elongation (module M00083, complete in this genome)]
(1) Acetyl-[acyl-carrier protein] + Malonyl-[acyl-carrier protein] => Acetoacetyl-[acp]. Acetyl-[acyl-carrier protein] + Malonyl-[acyl-carrier protein] <=> Acetoacetyl-[acp] + CO2 + Acyl-carrier protein (R04355, EC 2.3.1.179). Catalysed by 3-oxoacyl-[acyl-carrier-protein] synthase II: M395_06525.
(2) Acetoacetyl-[acp] <=> (3R)-3-Hydroxybutanoyl-[acyl-carrier protein]. (3R)-3-Hydroxybutanoyl-[acyl-carrier protein] + NADP+ <=> Acetoacetyl-[acp] + NADPH + H+ (R04533, EC 1.1.1.100). Catalysed by 3-oxoacyl-[acyl-carrier protein] reductase: M395_00685, M395_06520.
(3) (3R)-3-Hydroxybutanoyl-[acyl-carrier protein] <=> But-2-enoyl-[acyl-carrier protein]. (3R)-3-Hydroxybutanoyl-[acyl-carrier protein] <=> But-2-enoyl-[acyl-carrier protein] + H2O (R04428, EC 4.2.1.59). Catalysed by 3-hydroxyacyl-[acyl-carrier-protein] dehydratase: M395_07965, M395_06535.
(4) But-2-enoyl-[acyl-carrier protein] <=> Butyryl-[acp]. Butyryl-[acp] + NAD+ <=> But-2-enoyl-[acyl-carrier protein] + NADH + H+ (R04429, EC 1.3.1.9). Catalysed by enoyl-[acyl-carrier protein] reductase I: M395_07960. Alternatively: Butyryl-[acp] + NADP+ <=> But-2-enoyl-[acyl-carrier protein] + NADPH + H+ (R04430, EC 1.3.1.10). Catalysed by enoyl-[acyl-carrier protein] reductase I: M395_07960.
(5) Butyryl-[acp] + Malonyl-[acyl-carrier protein] => 3-Oxohexanoyl-[acp]. Butyryl-[acp] + Malonyl-[acyl-carrier protein] <=> 3-Oxohexanoyl-[acp] + CO2 + Acyl-carrier protein (R04952, EC 2.3.1.179). Catalysed by 3-oxoacyl-[acyl-carrier-protein] synthase II: M395_06525.
(6) 3-Oxohexanoyl-[acp] <=> (3R)-3-Hydroxyhexanoyl-[acyl-carrier protein]. (3R)-3-Hydroxyhexanoyl-[acyl-carrier protein] + NADP+ <=> 3-Oxohexanoyl-[acp] + NADPH + H+ (R04953, EC 1.1.1.100). Catalysed by 3-oxoacyl-[acyl-carrier protein] reductase: M395_00685, M395_06520.
(7) (3R)-3-Hydroxyhexanoyl-[acyl-carrier protein] <=> trans-Hex-2-enoyl-[acp]. (3R)-3-Hydroxyhexanoyl-[acyl-carrier protein] <=> trans-Hex-2-enoyl-[acp] + H2O (R04954, EC 4.2.1.59). Catalysed by 3-hydroxyacyl-[acyl-carrier-protein] dehydratase: M395_07965, M395_06535.
(8) trans-Hex-2-enoyl-[acp] <=> Hexanoyl-[acp]. Hexanoyl-[acp] + NAD+ <=> trans-Hex-2-enoyl-[acp] + NADH + H+ (R04955, EC 1.3.1.9). Catalysed by enoyl-[acyl-carrier protein] reductase I: M395_07960. Alternatively: Hexanoyl-[acp] + NADP+ <=> trans-Hex-2-enoyl-[acp] + NADPH + H+ (R04956, EC 1.3.1.10). Catalysed by enoyl-[acyl-carrier protein] reductase I: M395_07960.
(9) Hexanoyl-[acp] + Malonyl-[acyl-carrier protein] => 3-Oxooctanoyl-[acp]. Hexanoyl-[acp] + Malonyl-[acyl-carrier protein] <=> 3-Oxooctanoyl-[acp] + CO2 + Acyl-carrier protein (R04957, EC 2.3.1.179). Catalysed by 3-oxoacyl-[acyl-carrier-protein] synthase II: M395_06525.
(10) 3-Oxooctanoyl-[acp] <=> (3R)-3-Hydroxyoctanoyl-[acyl-carrier protein]. (3R)-3-Hydroxyoctanoyl-[acyl-carrier protein] + NADP+ <=> 3-Oxooctanoyl-[acp] + NADPH + H+ (R04536, EC 1.1.1.100). Catalysed by 3-oxoacyl-[acyl-carrier protein] reductase: M395_00685, M395_06520.
(11) (3R)-3-Hydroxyoctanoyl-[acyl-carrier protein] <=> trans-Oct-2-enoyl-[acp]. (3R)-3-Hydroxyoctanoyl-[acyl-carrier protein] <=> trans-Oct-2-enoyl-[acp] + H2O (R04537, EC 4.2.1.59). Catalysed by 3-hydroxyacyl-[acyl-carrier-protein] dehydratase: M395_07965, M395_06535.
(12) trans-Oct-2-enoyl-[acp] <=> Octanoyl-[acp]. Octanoyl-[acp] + NAD+ <=> trans-Oct-2-enoyl-[acp] + NADH + H+ (R04958, EC 1.3.1.9). Catalysed by enoyl-[acyl-carrier protein] reductase I: M395_07960. Alternatively: Octanoyl-[acp] + NADP+ <=> trans-Oct-2-enoyl-[acp] + NADPH + H+ (R04959, EC 1.3.1.10). Catalysed by enoyl-[acyl-carrier protein] reductase I: M395_07960.
(13) Octanoyl-[acp] + Malonyl-[acyl-carrier protein] => 3-Oxodecanoyl-[acp]. Octanoyl-[acp] + Malonyl-[acyl-carrier protein] <=> 3-Oxodecanoyl-[acp] + CO2 + Acyl-carrier protein (R04960, EC 2.3.1.179). Catalysed by 3-oxoacyl-[acyl-carrier-protein] synthase II: M395_06525.
(14) 3-Oxodecanoyl-[acp] <=> (3R)-3-Hydroxydecanoyl-[acyl-carrier protein]. (3R)-3-Hydroxydecanoyl-[acyl-carrier protein] + NADP+ <=> 3-Oxodecanoyl-[acp] + NADPH (R04534, EC 1.1.1.100). Catalysed by 3-oxoacyl-[acyl-carrier protein] reductase: M395_00685, M395_06520.
(15) (3R)-3-Hydroxydecanoyl-[acyl-carrier protein] <=> trans-Dec-2-enoyl-[acp]. (3R)-3-Hydroxydecanoyl-[acyl-carrier protein] <=> trans-Dec-2-enoyl-[acp] + H2O (R04535, EC 4.2.1.59). Catalysed by 3-hydroxyacyl-[acyl-carrier-protein] dehydratase: M395_07965, M395_06535.
(16) trans-Dec-2-enoyl-[acp] <=> Decanoyl-[acp]. Decanoyl-[acp] + NAD+ <=> trans-Dec-2-enoyl-[acp] + NADH + H+ (R04961, EC 1.3.1.9). Catalysed by enoyl-[acyl-carrier protein] reductase I: M395_07960. Alternatively: Decanoyl-[acp] + NADP+ <=> trans-Dec-2-enoyl-[acp] + NADPH + H+ (R04962, EC 1.3.1.10). Catalysed by enoyl-[acyl-carrier protein] reductase I: M395_07960.
(17) Decanoyl-[acp] + Malonyl-[acyl-carrier protein] => 3-Oxododecanoyl-[acp]. Decanoyl-[acp] + Malonyl-[acyl-carrier protein] <=> 3-Oxododecanoyl-[acp] + CO2 + Acyl-carrier protein (R04963, EC 2.3.1.179). Catalysed by 3-oxoacyl-[acyl-carrier-protein] synthase II: M395_06525.
(18) 3-Oxododecanoyl-[acp] <=> (3R)-3-Hydroxydodecanoyl-[acyl-carrier protein]. (3R)-3-Hydroxydodecanoyl-[acyl-carrier protein] + NADP+ <=> 3-Oxododecanoyl-[acp] + NADPH + H+ (R04964, EC 1.1.1.100). Catalysed by 3-oxoacyl-[acyl-carrier protein] reductase: M395_00685, M395_06520.
(19) (3R)-3-Hydroxydodecanoyl-[acyl-carrier protein] <=> trans-Dodec-2-enoyl-[acp]. (3R)-3-Hydroxydodecanoyl-[acyl-carrier protein] <=> trans-Dodec-2-enoyl-[acp] + H2O (R04965, EC 4.2.1.59). Catalysed by 3-hydroxyacyl-[acyl-carrier-protein] dehydratase: M395_07965, M395_06535.
(20) trans-Dodec-2-enoyl-[acp] <=> Dodecanoyl-[acyl-carrier protein]. Dodecanoyl-[acyl-carrier protein] + NAD+ <=> trans-Dodec-2-enoyl-[acp] + NADH + H+ (R04724, EC 1.3.1.9). Catalysed by enoyl-[acyl-carrier protein] reductase I: M395_07960. Alternatively: Dodecanoyl-[acyl-carrier protein] + NADP+ <=> trans-Dodec-2-enoyl-[acp] + NADPH + H+ (R04725, EC 1.3.1.10). Catalysed by enoyl-[acyl-carrier protein] reductase I: M395_07960.
(21) Dodecanoyl-[acyl-carrier protein] + Malonyl-[acyl-carrier protein] => 3-Oxotetradecanoyl-[acp]. Dodecanoyl-[acyl-carrier protein] + Malonyl-[acyl-carrier protein] <=> 3-Oxotetradecanoyl-[acp] + CO2 + Acyl-carrier protein (R04726, EC 2.3.1.179). Catalysed by 3-oxoacyl-[acyl-carrier-protein] synthase II: M395_06525.
(22) 3-Oxotetradecanoyl-[acp] <=> (3R)-3-Hydroxytetradecanoyl-[acyl-carrier protein]. (3R)-3-Hydroxytetradecanoyl-[acyl-carrier protein] + NADP+ <=> 3-Oxotetradecanoyl-[acp] + NADPH + H+ (R04566, EC 1.1.1.100). Catalysed by 3-oxoacyl-[acyl-carrier protein] reductase: M395_00685, M395_06520.
(23) (3R)-3-Hydroxytetradecanoyl-[acyl-carrier protein] <=> trans-Tetradec-2-enoyl-[acp]. (3R)-3-Hydroxytetradecanoyl-[acyl-carrier protein] <=> trans-Tetradec-2-enoyl-[acp] + H2O (R04568, EC 4.2.1.59). Catalysed by 3-hydroxyacyl-[acyl-carrier-protein] dehydratase: M395_07965, M395_06535.
(24) trans-Tetradec-2-enoyl-[acp] <=> Tetradecanoyl-[acp]. Tetradecanoyl-[acp] + NAD+ <=> trans-Tetradec-2-enoyl-[acp] + NADH + H+ (R04966, EC 1.3.1.9). Catalysed by enoyl-[acyl-carrier protein] reductase I: M395_07960. Alternatively: Tetradecanoyl-[acp] + NADP+ <=> trans-Tetradec-2-enoyl-[acp] + NADPH + H+ (R04967, EC 1.3.1.10). Catalysed by enoyl-[acyl-carrier protein] reductase I: M395_07960.
(25) Tetradecanoyl-[acp] + Malonyl-[acyl-carrier protein] => 3-Oxohexadecanoyl-[acp]. Tetradecanoyl-[acp] + Malonyl-[acyl-carrier protein] <=> 3-Oxohexadecanoyl-[acp] + CO2 + Acyl-carrier protein (R04968, EC 2.3.1.179). Catalysed by 3-oxoacyl-[acyl-carrier-protein] synthase II: M395_06525.
(26) 3-Oxohexadecanoyl-[acp] <=> (3R)-3-Hydroxypalmitoyl-[acyl-carrier protein]. (3R)-3-Hydroxypalmitoyl-[acyl-carrier protein] + NADP+ <=> 3-Oxohexadecanoyl-[acp] + NADPH + H+ (R04543, EC 1.1.1.100). Catalysed by 3-oxoacyl-[acyl-carrier protein] reductase: M395_00685, M395_06520.
(27) (3R)-3-Hydroxypalmitoyl-[acyl-carrier protein] <=> trans-Hexadec-2-enoyl-[acp]. (3R)-3-Hydroxypalmitoyl-[acyl-carrier protein] <=> trans-Hexadec-2-enoyl-[acp] + H2O (R04544, EC 4.2.1.59). Catalysed by 3-hydroxyacyl-[acyl-carrier-protein] dehydratase: M395_07965, M395_06535.
(28) trans-Hexadec-2-enoyl-[acp] <=> Hexadecanoyl-[acp]. Hexadecanoyl-[acp] + NAD+ <=> trans-Hexadec-2-enoyl-[acp] + NADH + H+ (R04969, EC 1.3.1.9). Catalysed by enoyl-[acyl-carrier protein] reductase I: M395_07960. Alternatively: Hexadecanoyl-[acp] + NADP+ <=> trans-Hexadec-2-enoyl-[acp] + NADPH + H+ (R04970, EC 1.3.1.10). Catalysed by enoyl-[acyl-carrier protein] reductase I: M395_07960.

[Fatty acid biosynthesis, initiation (module M00082, complete in this genome)]
(1) Acetyl-CoA <=> Malonyl-CoA. ATP + Acetyl-CoA + HCO3- <=> ADP + Orthophosphate + Malonyl-CoA (R00742, EC 6.4.1.2). Catalysed by acetyl-CoA carboxylase, biotin carboxylase subunit: M395_06540; acetyl-CoA carboxylase carboxyl transferase subunit alpha: M395_06550; acetyl-CoA carboxylase carboxyl transferase subunit beta: M395_06545; acetyl-CoA carboxylase biotin carboxyl carrier protein: M395_06530.
(2) Malonyl-CoA => Malonyl-[acyl-carrier protein]. Malonyl-CoA + Acyl-carrier protein <=> CoA + Malonyl-[acyl-carrier protein] (R01626, EC 2.3.1.39). Catalysed by [acyl-carrier-protein] S-malonyltransferase: M395_06515.
(3) From the substrate of step 1: Acetyl-CoA => Acetyl-[acyl-carrier protein]. Reaction R01624. No gene is listed for this step.
(4) Acetyl-[acyl-carrier protein] + Malonyl-[acyl-carrier protein] => Acetoacetyl-[acp]. Reaction R04355 (M395_06525), as in step 1 of module M00083.
  Alternative to steps 3-4: Acetyl-CoA + Malonyl-[acyl-carrier protein] => Acetoacetyl-[acp]. Acetyl-CoA + Malonyl-[acyl-carrier protein] <=> Acetoacetyl-[acp] + CoA + CO2 (R10707, EC 2.3.1.180). Catalysed by 3-oxoacyl-[acyl-carrier-protein] synthase III: M395_06505.

[Further reactions]
  Acyl-[acyl-carrier protein] + Malonyl-[acyl-carrier protein] => 3-Oxoacyl-[acyl-carrier protein]. Acyl-[acyl-carrier protein] + Malonyl-[acyl-carrier protein] <=> 3-Oxoacyl-[acyl-carrier protein] + CO2 + Acyl-carrier protein (R02768, EC 2.3.1.179). Catalysed by 3-oxoacyl-[acyl-carrier-protein] synthase II: M395_06525.
  3-Oxoacyl-[acyl-carrier protein] <=> (3R)-3-Hydroxyacyl-[acyl-carrier protein]. (3R)-3-Hydroxyacyl-[acyl-carrier protein] + NADP+ <=> 3-Oxoacyl-[acyl-carrier protein] + NADPH + H+ (R02767, EC 1.1.1.100). Catalysed by 3-oxoacyl-[acyl-carrier protein] reductase: M395_00685, M395_06520.
  (3R)-3-Hydroxyacyl-[acyl-carrier protein] <=> trans-2,3-Dehydroacyl-[acyl-carrier protein]. (3R)-3-Hydroxyacyl-[acyl-carrier protein] <=> trans-2,3-Dehydroacyl-[acyl-carrier protein] + H2O (R10208, EC 4.2.1.59). Catalysed by 3-hydroxyacyl-[acyl-carrier-protein] dehydratase: M395_07965, M395_06535.
  trans-2,3-Dehydroacyl-[acyl-carrier protein] <=> Acyl-[acyl-carrier protein]. Acyl-[acyl-carrier protein] + NAD+ <=> trans-2,3-Dehydroacyl-[acyl-carrier protein] + NADH + H+ (R01403, EC 1.3.1.9). Catalysed by enoyl-[acyl-carrier protein] reductase I: M395_07960.
  trans-2,3-Dehydroacyl-[acyl-carrier protein] <=> Acyl-[acyl-carrier protein]. Acyl-[acyl-carrier protein] + NADP+ <=> trans-2,3-Dehydroacyl-[acyl-carrier protein] + NADPH + H+ (R01404, EC 1.3.1.10). Catalysed by enoyl-[acyl-carrier protein] reductase I: M395_07960.
  Hexadecanoyl-[acp] + Malonyl-[acyl-carrier protein] => 3-Oxostearoyl-[acp]. Hexadecanoyl-[acp] + Malonyl-[acyl-carrier protein] <=> 3-Oxostearoyl-[acp] + Acyl-carrier protein + CO2 (R07762, EC 2.3.1.179). Catalysed by 3-oxoacyl-[acyl-carrier-protein] synthase II: M395_06525.
  3-Oxostearoyl-[acp] <=> (3R)-3-Hydroxyoctadecanoyl-[acyl-carrier protein]. 3-Oxostearoyl-[acp] + NADPH + H+ <=> (3R)-3-Hydroxyoctadecanoyl-[acyl-carrier protein] + NADP+ (R07763, EC 1.1.1.100). Catalysed by 3-oxoacyl-[acyl-carrier protein] reductase: M395_00685, M395_06520.
  (3R)-3-Hydroxyoctadecanoyl-[acyl-carrier protein] <=> (2E)-Octadecenoyl-[acp]. (3R)-3-Hydroxyoctadecanoyl-[acyl-carrier protein] <=> (2E)-Octadecenoyl-[acp] + H2O (R07764, EC 2.3.1.-, 4.2.1.-). Catalysed by 3-hydroxyacyl-[acyl-carrier-protein] dehydratase: M395_07965, M395_06535.
  (2E)-Octadecenoyl-[acp] <=> Octadecanoyl-[acyl-carrier protein]. (2E)-Octadecenoyl-[acp] + NADH + H+ <=> Octadecanoyl-[acyl-carrier protein] + NAD+ (R07765, EC 1.3.1.9). Catalysed by enoyl-[acyl-carrier protein] reductase I: M395_07960.

[Compounds on the reference map, across all species]
Acetyl-CoA; Malonyl-CoA; Palmitoyl-CoA; Acyl-[acyl-carrier protein]; Acyl-carrier protein; Hexadecanoic acid; Malonate; Long-chain fatty acid; 3-Oxoacyl-[acyl-carrier protein]; trans-2,3-Dehydroacyl-[acyl-carrier protein]; (9Z)-Octadecenoic acid; Oleoyl-[acyl-carrier protein]; Malonyl-[acyl-carrier protein]; (3R)-3-Hydroxyacyl-[acyl-carrier protein]; Octadecanoic acid; Decanoic acid; Dodecanoic acid; Long-chain acyl-CoA; Acetyl-[acyl-carrier protein]; Octadecanoyl-[acyl-carrier protein]; cis-Dec-3-enoyl-[acp]; But-2-enoyl-[acyl-carrier protein]; (3R)-3-Hydroxybutanoyl-[acyl-carrier protein]; (3R)-3-Hydroxydecanoyl-[acyl-carrier protein]; (3R)-3-Hydroxyoctanoyl-[acyl-carrier protein]; (3R)-3-Hydroxypalmitoyl-[acyl-carrier protein]; (3R)-3-Hydroxytetradecanoyl-[acyl-carrier protein]; Dodecanoyl-[acyl-carrier protein]; Acetoacetyl-[acp]; Butyryl-[acp]; 3-Oxohexanoyl-[acp]; (3R)-3-Hydroxyhexanoyl-[acyl-carrier protein]; trans-Hex-2-enoyl-[acp]; Hexanoyl-[acp]; 3-Oxooctanoyl-[acp]; trans-Oct-2-enoyl-[acp]; Octanoyl-[acp]; 3-Oxodecanoyl-[acp]; trans-Dec-2-enoyl-[acp]; Decanoyl-[acp]; 3-Oxododecanoyl-[acp]; (3R)-3-Hydroxydodecanoyl-[acyl-carrier protein]; trans-Dodec-2-enoyl-[acp]; 3-Oxotetradecanoyl-[acp]; trans-Tetradec-2-enoyl-[acp]; Tetradecanoyl-[acp]; 3-Oxohexadecanoyl-[acp]; trans-Hexadec-2-enoyl-[acp]; Hexadecanoyl-[acp]; Octanoic acid; Tetradecanoic acid; (9Z)-Hexadecenoic acid; 3-Oxostearoyl-[acp]; (3R)-3-Hydroxyoctadecanoyl-[acyl-carrier protein]; (2E)-Octadecenoyl-[acp]; Hexadecenoyl-[acyl-carrier protein]; Long-chain acyl-[acyl-carrier protein]; n-7 Unsaturated acyl-[acyl-carrier protein]

[Modules complete in this genome]
  Fatty acid biosynthesis, initiation (M00082)
  Fatty acid biosynthesis, elongation (M00083)

[Related pathways]
  Citrate cycle (TCA cycle); Glycerolipid metabolism; Glycerophospholipid metabolism; Pyruvate metabolism; Lipoic acid metabolism
